Pentose and glucuronate interconversions in Staphylococcus aureus M0103
Subsystem of AGORA2 Staphylococcus aureus M0103, a genome-scale metabolic model of Staphylococcus aureus M0103, version 2.01. It holds 3 reactions and 3 genes.

reaction | equation | compartment | EC | gene rule | PMID
ABTOXy: L-arabinitol:NADP oxidoreductase | L-arabinitol + Nicotinamide adenine dinucleotide phosphate <-> L-arabinose + proton + Nicotinamide adenine dinucleotide phosphate - reduced | cytosol | 1.1.1.21 | SWQ_RS15790 or SWQ_RS10320 | -
RB5PE: L-ribulose-5-phosphate 3-epimerase | L-Ribulose 5-phosphate <-> L-Xylulose 5-phosphate | cytosol | 5.1.3.22, 5.-.-.- | 1157011.3.1727_38.peg | -
UDPGDr: UDPglucoseNAD+ oxidoreductase | Water + 2 Nicotinamide adenine dinucleotide + UDPglucose <-> 3 proton + 2 Nicotinamide adenine dinucleotide - reduced + UDP-D-glucuronate | cytosol | 1.1.1.22 | - | -

Genes: SWQ_RS15790, SWQ_RS10320, 1157011.3.1727_38.peg